AGORA2 Enterococcus faecium TX0082: Galactose metabolism
Organism: Enterococcus faecium TX0082
13 reactions and 20 genes.

1. 6-phospho-beta-galactosidase, EC 3.2.1.85
   H2O + Lactose 6-phosphate <-> 6-Phospho-D-galactose + D-glucose  (cytosol)

2. 6-phospho-beta-galactosidase, EC 3.2.1.85
   H2O + Lactose 6-phosphate <-> 6-Phospho-D-galactose + beta D-glucose  (cytosol)
   Genes: (HMPREF9522_RS05695 or lacG) or E6A31_RS00165

3. galactose-6-phosphate isomerase, EC 5.3.1.26
   6-Phospho-D-galactose <-> D-Tagatose 6-phosphate  (cytosol)
   Genes: araA or HMPREF9522_RS08885

4. 6-Phospho-beta-D-galactoside 6-phosphogalactohydrolase
   6-Phospho-beta-D-galactoside + H2O <-> 6-Phospho-D-galactose + H+ + alcohol  (cytosol)
   Genes: E6A31_RS00165

5. 3-Ketolactose galactohydrolase
   3-Ketolactose + H2O <-> 3-Keto-beta-D-galactose + beta D-glucose  (cytosol)
   Genes: E6A31_RS07475

6. b-galactosidase, EC 3.2.1.23
   H2O + Lactose -> D-Galactose + D-glucose  (cytosol)
   Genes: HMPREF9522_RS09960 or E6A31_RS07475 or HMPREF9522_RS09965 or E6A31_RS07475

7. Galactokinase, EC 2.7.1.6
   ATP + D-Galactose -> ADP + D-galactopyranose 1-phosphate + H+  (cytosol)
   Genes: E6A31_RS02120 or HMPREF9522_RS05215

8. Galactose-1-Phosphate Uridylyltransferase, EC 2.7.7.10, 2.7.7.64
   D-galactopyranose 1-phosphate + H+ + UTP <-> Diphosphate + UDP-D-galactose(2-)  (cytosol)
   Genes: WP_002288451.1 or HMPREF9522_RS03820

9. UDPglucose 4-Epimerase, EC 5.1.3.2
   UDPglucose <-> UDP-D-galactose(2-)  (cytosol)
   Genes: HMPREF9522_RS14835 or HMPREF9522_RS03825

10. UDPglucose-Hexose-1-Phosphate Uridylyltransferase, EC 2.7.7.12
   D-galactopyranose 1-phosphate + UDPglucose <-> D-Glucose 1-phosphate + UDP-D-galactose(2-)  (cytosol)

11. UTP-Glucose-1-Phosphate Uridylyltransferase, EC 2.7.7.9
   D-Glucose 1-phosphate + H+ + UTP <-> Diphosphate + UDPglucose  (cytosol)
   Genes: galU or HMPREF9522_RS08810 or galU or HMPREF9522_RS04310

12. 1,4-Lactone hydroxyacylhydrolase
   1,4-Lactone + H2O <-> 4-Hydroxyacid + H+  (cytosol)
   Genes: pth

13. Tagatose-bisphosphate aldolase, EC 4.1.2.40
   D-Tagatose 1,6-biphosphate <-> Dihydroxyacetone phosphate + Glyceraldehyde 3-phosphate  (cytosol)
   Genes: HMPREF9522_RS15675 or HMPREF9522_RS15660